One subsystem of AGORA 1.03 Proteus penneri ATCC 35198, a genome-scale metabolic model of Proteus penneri ATCC 35198: 24 reactions and 51 genes.

reaction | equation | compartment | EC | gene rule | PMID
aspartate kinase, irreversible | L-aspartate(1-) + ATP => 4-Phospho-L-aspartate + ADP | cytosol | - | (g.1703.peg.1744 or g.1703.peg.1521 or g.1703.peg.2976 or g.1703.peg.1724 or g.1703.peg.392 or g.1703.peg.1189) or g.1703.peg.140 | -
aspartate-semialdehyde dehydrogenase | L-Aspartate 4-semialdehyde + Nicotinamide adenine dinucleotide phosphate + hydrogenphosphate <=> 4-Phospho-L-aspartate + proton + Nicotinamide adenine dinucleotide phosphate - reduced | cytosol | 1.2.1.11 | (g.1703.peg.3324 or g.1703.peg.213) or (g.1703.peg.3324 or g.1703.peg.213) | -
Choline sulfate sulfohydrolase | Choline sulfate + Water => Choline + proton + sulfate | cytosol | 3.1.6.6 | g.1703.peg.4594 or g.1703.peg.4439 or g.1703.peg.4030 | -
choline dehydrogenase | Choline + Nicotinamide adenine dinucleotide => betaine aldehyde + proton + Nicotinamide adenine dinucleotide - reduced | cytosol | 1.1.1, 1.1.1.1 | (g.1703.peg.2509 or g.1703.peg.2612) or (g.1703.peg.2667 or g.1703.peg.2522 or g.1703.peg.3840) | -
betaine-aldehyde dehydrogenase | betaine aldehyde + Water + Nicotinamide adenine dinucleotide => glycine betaine + 2 proton + Nicotinamide adenine dinucleotide - reduced | cytosol | 1.2.1.8 | g.1703.peg.2768 or g.1703.peg.2751 or g.1703.peg.2137 | -
betaine-aldehyde dehydrogenase | betaine aldehyde + Water + Nicotinamide adenine dinucleotide phosphate => glycine betaine + 2 proton + Nicotinamide adenine dinucleotide phosphate - reduced | cytosol | 1.2.1.8 | g.1703.peg.2768 or g.1703.peg.2137 or g.1703.peg.2751 | -
glycerate dehydrogenase | proton + 3-hydroxypyruvate + Nicotinamide adenine dinucleotide - reduced <=> D-glycerate + Nicotinamide adenine dinucleotide | cytosol | - | (g.1703.peg.2217 or g.1703.peg.2531) or (g.1703.peg.2531 or g.1703.peg.2217) or (g.1703.peg.2217 or g.1703.peg.2531) | -
Glycerate dehydrogenase (NADP) | proton + 3-hydroxypyruvate + Nicotinamide adenine dinucleotide phosphate - reduced <=> D-glycerate + Nicotinamide adenine dinucleotide phosphate | cytosol | - | (g.1703.peg.2531 or g.1703.peg.2217) or (g.1703.peg.2531 or g.1703.peg.2217) | -
homoserine dehydrogenase (NADH) | L-homoserine + Nicotinamide adenine dinucleotide <=> L-Aspartate 4-semialdehyde + proton + Nicotinamide adenine dinucleotide - reduced | cytosol | - | (g.1703.peg.392 or g.1703.peg.1189 or g.1703.peg.1724 or g.1703.peg.1521 or g.1703.peg.1744) or (g.1703.peg.1724 or g.1703.peg.1189 or g.1703.peg.392 or g.1703.peg.1744 or g.1703.peg.1521) | -
homoserine dehydrogenase (NADPH) | L-homoserine + Nicotinamide adenine dinucleotide phosphate <=> L-Aspartate 4-semialdehyde + proton + Nicotinamide adenine dinucleotide phosphate - reduced | cytosol | 1.1.1.3 | (g.1703.peg.1189 or g.1703.peg.392 or g.1703.peg.1724 or g.1703.peg.1521 or g.1703.peg.1744) or (g.1703.peg.1189 or g.1703.peg.392 or g.1703.peg.1724 or g.1703.peg.1521 or g.1703.peg.1744) | -
homoserine kinase | ATP + L-homoserine => ADP + proton + O-phosphonato-L-homoserine(2-) | cytosol | 2.7.1.39 | g.1703.peg.1979 | -
Threonine Synthase | Water + O-phosphonato-L-homoserine(2-) => hydrogenphosphate + L-threonine | cytosol | 4.2.3.1 | g.1703.peg.1839 | -
Threonine aldolase | L-threonine => acetaldehyde + Glycine | cytosol | - | g.1703.peg.3478 or g.1703.peg.3537 | -
glycine-cleavage complex | Glycine + proton + Lipoylprotein => S-Aminomethyldihydrolipoylprotein + carbon dioxide | cytosol | 1.4.4.2 | g.1703.peg.4336 or g.1703.peg.4238 | -
glycine cleavage complex | S-Aminomethyldihydrolipoylprotein + 5,6,7,8-Tetrahydrofolate => Dihydrolipolprotein + 5,10-Methylenetetrahydrofolate + Ammonium | cytosol | 2.1.2.10 | (g.1703.peg.4544 and g.1703.peg.4584) or g.1703.peg.4166 | -
glycine-cleavage complex | Dihydrolipolprotein + Nicotinamide adenine dinucleotide => proton + Lipoylprotein + Nicotinamide adenine dinucleotide - reduced | cytosol | 1.8.1.4 | (g.1703.peg.4526 or g.1703.peg.4428) or (g.1703.peg.4584 and (g.1703.peg.4238 or g.1703.peg.4336)) or unknown genes and g.1703.peg.4584) | -
Glycine Hydroxymethyltransferase, Reversible | L-serine + 5,6,7,8-Tetrahydrofolate <=> Glycine + Water + 5,10-Methylenetetrahydrofolate | cytosol | 2.1.2.1 | (g.1703.peg.4311 or g.1703.peg.4017 or g.1703.peg.4700 or g.1703.peg.4713) or (g.1703.peg.3713 or g.1703.peg.3826) | -
glycine C-acetyltransferase | Acetyl-CoA + Glycine <=> L-2-amino-3-oxobutanoic acid + Coenzyme A | cytosol | 2.3.1.29, 2.3.1.37 | g.1703.peg.907 | -
L-threonine dehydrogenase | Nicotinamide adenine dinucleotide + L-threonine => L-2-amino-3-oxobutanoic acid + proton + Nicotinamide adenine dinucleotide - reduced | cytosol | 1.1.1.103 | g.1703.peg.527 or g.1703.peg.527 | -
L-Threonine Deaminase | L-threonine => 2-Oxobutanoate + Ammonium | cytosol | 4.3.1.19 | g.1703.peg.2646 or g.1703.peg.2126 or g.1703.peg.2254 | -
3-Phospho-D-glycerateNAD+ 2-oxidoreductase | 3-Phospho-D-glycerate + Nicotinamide adenine dinucleotide <=> 3-phosphonatooxypyruvate(3-) + proton + Nicotinamide adenine dinucleotide - reduced | cytosol | - | g.1703.peg.4608 or g.1703.peg.4299 | -
Phosphoserine Transaminase | 3-phosphonatooxypyruvate(3-) + L-glutamate(1-) => 2-Oxoglutarate + O-Phospho-L-serine | cytosol | 2.6.1.52 | g.1703.peg.3429 | -
Phosphoserine Phosphatase (L-Serine) | Water + O-Phospho-L-serine => hydrogenphosphate + L-serine | cytosol | 3.1.3.3 | g.1703.peg.336 or g.1703.peg.2351 or g.1703.peg.2183 | -
d_Serine deaminase | D-serine => Ammonium + pyruvate | cytosol | 4.3.1.18 | g.1703.peg.1200 | -

Subsystem: Glycine, serine, alanine, and threonine metabolism